Glycine, serine, alanine, and threonine metabolism in Escherichia coli DEC2B
Subsystem of AGORA2 Escherichia coli DEC2B, a genome-scale metabolic model of Escherichia coli DEC2B, version 2.01. It holds 23 reactions and 45 genes.

- L-aspartate + ATP => 4-Phospho-L-aspartate + ADP in the cytosol. aspartate kinase, irreversible, encoded by 868139.3.4614.peg or 868139.3.4708.peg or 868139.3.97.peg.
- L-Aspartate 4-semialdehyde + NADP+ + phosphate <=> 4-Phospho-L-aspartate + H+ + NADPH in the cytosol. aspartate-semialdehyde dehydrogenase (EC 1.2.1.11), encoded by 868139.3.2825_2.peg or 868139.3.3998_2.peg.
- Choline sulfate + H2O => Choline + H+ + sulfate in the cytosol. Choline sulfate sulfohydrolase (EC 3.1.6.6), encoded by BC68_RS03860.
- Choline + NAD+ => betaine aldehyde + H+ + NADH in the cytosol. choline dehydrogenase (EC 1.1.1.-, 1.1.1.1), encoded by (WP_001159124.1 or BC68_RS21490) or (WP_000645206.1 or BC68_RS20000 or WP_001058802.1 or BC68_RS02820 or BC68_RS16580 or BC68_RS15615 or BC68_RS21430 or WP_000234753.1 or BC68_RS04565 or WP_012578983.1 or BC68_RS00330).
- betaine aldehyde + H2O + NAD+ => glycine betaine + 2 H+ + NADH in the cytosol. betaine-aldehyde dehydrogenase (EC 1.2.1.8), encoded by BC68_RS21485.
- betaine aldehyde + H2O + NADP+ => glycine betaine + 2 H+ + NADPH in the cytosol. betaine-aldehyde dehydrogenase (EC 1.2.1.8), encoded by BC68_RS21485.
- L-homoserine + NAD+ <=> L-Aspartate 4-semialdehyde + H+ + NADH in the cytosol. homoserine dehydrogenase (NADH) (EC 1.1.1.3), encoded by 868139.3.4614_1.peg or 868139.3.97_1.peg.
- L-homoserine + NADP+ <=> L-Aspartate 4-semialdehyde + H+ + NADPH in the cytosol. homoserine dehydrogenase (NADPH) (EC 1.1.1.3), encoded by 868139.3.4614.peg or 868139.3.97.peg.
- ATP + L-homoserine => ADP + H+ + O-phosphonato-L-homoserine(2-) in the cytosol. homoserine kinase (EC 2.7.1.39), encoded by 868139.3.98_6.peg.
- H2O + O-phosphonato-L-homoserine(2-) => phosphate + L-threonine in the cytosol. Threonine Synthase (EC 4.2.3.1), encoded by 868139.3.99.peg.
- L-threonine => Acetaldehyde + Glycine in the cytosol. Threonine aldolase, encoded by 868139.3.1048.peg.
- Glycine + H+ + Lipoylprotein => S-Aminomethyldihydrolipoylprotein + CO2 in the cytosol. glycine-cleavage complex (EC 1.4.4.2), encoded by BC68_RS08160.
- S-Aminomethyldihydrolipoylprotein + 5,6,7,8-Tetrahydrofolate => Dihydrolipolprotein + 5,10-Methylenetetrahydrofolate + Ammonium in the cytosol. glycine cleavage complex (EC 2.1.2.10), encoded by (BC68_RS08155 and BC68_RS08150) or (BC68_RS10040 or WP_001028626.1).
- Dihydrolipolprotein + NAD+ => H+ + Lipoylprotein + NADH in the cytosol. glycine-cleavage complex (EC 1.8.1.4), encoded by BC68_RS22355 or (BC68_RS08160 and BC68_RS08155) or (unknown gene and BC68_RS08155 and unknown gene).
- L-serine + 5,6,7,8-Tetrahydrofolate <=> Glycine + H2O + 5,10-Methylenetetrahydrofolate in the cytosol. Glycine Hydroxymethyltransferase, Reversible (EC 2.1.2.1), encoded by 868139.3.3050.peg.
- Acetyl-CoA + Glycine <=> L-2-amino-3-oxobutanoic acid + CoA in the cytosol. glycine C-acetyltransferase (EC 2.3.1.29), encoded by 868139.3.3559_5.peg or 868139.3.4208_4.peg.
- NAD+ + L-threonine => L-2-amino-3-oxobutanoic acid + H+ + NADH in the cytosol. L-threonine dehydrogenase (EC 1.1.1.103), encoded by 868139.3.4207.peg.
- L-threonine => 2-Oxobutanoate + Ammonium in the cytosol. L-Threonine Deaminase (EC 4.3.1.19), encoded by 868139.3.3716_2.peg or 868139.3.4427_3.peg.
- H2O + H+ + O-Carbamoyl-L-serine <=> CO2 + 2 Ammonium + Pyruvate in the cytosol. O-carbamoyl-L-serine ammonia-lyase (decarboxylating; pyruvate-forming), encoded by WP_000626404.1.
- 3-Phospho-D-glycerate + NAD+ <=> 3-phosphonatooxypyruvate(3-) + H+ + NADH in the cytosol. 3-Phospho-D-glycerateNAD+ 2-oxidoreductase (EC 1.1.1.95), encoded by 868139.3.3315.peg or 868139.3.3398.peg.
- 3-phosphonatooxypyruvate(3-) + L-glutamate => 2-Oxoglutarate + O-Phospho-L-serine in the cytosol. Phosphoserine Transaminase (EC 2.6.1.52), encoded by 868139.3.1086_2.peg.
- H2O + O-Phospho-L-serine => phosphate + L-serine in the cytosol. Phosphoserine Phosphatase (L-Serine) (EC 3.1.3.3), encoded by 868139.3.3059_6.peg or 868139.3.79_4.peg.
- D-serine => Ammonium + Pyruvate in the cytosol. d_Serine deaminase (EC 4.3.1.18), encoded by WP_000426398.1 or BC68_RS10610.